CC4414_CarveMe_Model (pramotec/GSMN_chlamy): Pyrimidine metabolism
Organism: an organism or community that the file does not name
6 reactions and 5 genes.
The model file names no subsystems; reactions are grouped by the subsystem or pathway that their identifiers have in BiGG, VMH, KEGG or MetaCyc, so a group may be only a fragment of its pathway.

- N-Carbamoyl-beta-alanine + H2O + 2 H+ → Beta-Alanine + CO2 + Ammonium in the cytosol. Beta-ureidopropionase (EC 3.5.1.6), encoded by g15802_t1.
- DCMP + H2O + H+ → DUMP + Ammonium in the cytosol. DCMP deaminase (EC 3.5.4.12), encoded by g14063_t1.
- H2O + UTP → H+ + Phosphate + UDP in the cytosol. Nucleoside-triphosphatase (UTP) (EC 3.1.3.2, 3.6.1.15, 3.6.1.39, 3.6.1.5), encoded by g2629_t1.
- Cytidine + ITP → CMP + H+ + IDP in the cytosol. ITP:cytidine 5'-phosphotransferase (EC 2.7.1.48), encoded by g9285_t1.
- H+ + IDP + Phosphoenolpyruvate → ITP + Pyruvate in the cytosol. Pyruvate kinase(5) (EC 2.7.1.40), encoded by g1829_t1.
- ITP + Uridine → H+ + IDP + UMP in the cytosol. Uridine kinase (ITP:Uridine) (EC 2.7.1.48), encoded by g9285_t1.

Genes: g15802_t1, g14063_t1, g9285_t1, g2629_t1, g1829_t1